One subsystem of B_wexlerae (DriesClose/Validation-PaRMMoSaHN), a genome-scale metabolic model of an organism or community that the file does not name: 15 reactions and 5 genes.

1. cellobiose glucohydrolase, EC 3.2.1.21
   H2O + CELB => 2 beta-D-Glucose  (cytosol)
   Genes: KMAKEL_00035 or KMAKEL_01810 or KMAKEL_02920 or KMAKEL_11110 or KMAKEL_12875

2. cellobiose glucohydrolase, EC 3.2.1.21
   H2O + CELB => 2 D-Glucose  (cytosol)
   Genes: KMAKEL_00035 or KMAKEL_01810 or KMAKEL_02920 or KMAKEL_11110 or KMAKEL_12875

3. beta-glucosidase (methyl-alpha-D-glucoside), EC 3.2.1.21
   H2O + alpha-Methyl-D-glucoside <=> D-Glucose + Methanol  (cytosol)
   Genes: KMAKEL_00035 or KMAKEL_01810 or KMAKEL_02920 or KMAKEL_11110 or KMAKEL_12875

4. beta-glucosidase, EC 3.2.1.21
   H2O + beta-Methylglucoside <=> D-Glucose + Methanol  (cytosol)
   Genes: KMAKEL_00035 or KMAKEL_01810 or KMAKEL_02920 or KMAKEL_11110 or KMAKEL_12875

5. beta-D-Glucosyl-2-coumarinate glucohydrolase, EC 3.2.1.21
   H2O + beta-D-Glucosyl-2-coumarinate => D-Glucose + 2-Coumarinate  (cytosol)
   Genes: KMAKEL_00035 or KMAKEL_01810 or KMAKEL_02920 or KMAKEL_11110 or KMAKEL_12875

6. D-Glucoside glucohydrolase, EC 3.2.1.21
   H2O + D-Glucoside => D-Glucose + ROH  (cytosol)
   Genes: KMAKEL_00035 or KMAKEL_01810 or KMAKEL_02920 or KMAKEL_11110 or KMAKEL_12875

7. Cyanoglycoside glucohydrolase, EC 3.2.1.21
   H2O + Cyanoglycoside => D-Glucose + Cyanohydrin  (cytosol)
   Genes: KMAKEL_00035 or KMAKEL_01810 or KMAKEL_02920 or KMAKEL_11110 or KMAKEL_12875
   KEGG R04949; MetaNetX MNXR109242

8. cellobiose glucohydrolase, EC 3.2.1.21
   H2O + beta-Cellobiose => 2 beta-D-Glucose  (cytosol)
   Genes: KMAKEL_00035 or KMAKEL_01810 or KMAKEL_02920 or KMAKEL_11110 or KMAKEL_12875

9. cellobiose glucohydrolase, EC 3.2.1.21
   H2O + alpha-Cellobiose => 2 ALPHA-D-GLUCOSE  (cytosol)
   Genes: KMAKEL_00035 or KMAKEL_01810 or KMAKEL_02920 or KMAKEL_11110 or KMAKEL_12875

10. Cyanoglycoside glucohydrolase, EC 3.2.1.21
   H2O + Cyanoglycoside => beta-D-Glucose + Cyanohydrin  (cytosol)
   Genes: KMAKEL_00035 or KMAKEL_01810 or KMAKEL_02920 or KMAKEL_11110 or KMAKEL_12875

11. Cyanoglycoside glucohydrolase, EC 3.2.1.21
   H2O + Cyanoglycoside => Cyanohydrin + ALPHA-D-GLUCOSE  (cytosol)
   Genes: KMAKEL_00035 or KMAKEL_01810 or KMAKEL_02920 or KMAKEL_11110 or KMAKEL_12875

12. beta-D-Glucosyl-2-coumarinate glucohydrolase, EC 3.2.1.21
   H2O + beta-D-Glucosyl-2-coumarinate => beta-D-Glucose + 2-Coumarinate  (cytosol)
   Genes: KMAKEL_00035 or KMAKEL_01810 or KMAKEL_02920 or KMAKEL_11110 or KMAKEL_12875

13. beta-D-Glucosyl-2-coumarinate glucohydrolase, EC 3.2.1.21
   H2O + beta-D-Glucosyl-2-coumarinate => 2-Coumarinate + ALPHA-D-GLUCOSE  (cytosol)
   Genes: KMAKEL_00035 or KMAKEL_01810 or KMAKEL_02920 or KMAKEL_11110 or KMAKEL_12875

14. 1,4-beta-D-Glucan glucohydrolase, EC 3.2.1.21
   H2O + Cellulose => beta-D-Glucose  (cytosol)
   Genes: KMAKEL_00035 or KMAKEL_01810 or KMAKEL_02920 or KMAKEL_11110 or KMAKEL_12875

15. Extracellular cellulose degradation, EC 3.2.1.21
   499 H2O + Cellulose-e0 => 500 D-Glucose  (extracellular space)
   Genes: KMAKEL_00035 or KMAKEL_01810 or KMAKEL_02920 or KMAKEL_11110 or KMAKEL_12875

Subsystem: linustatin bioactivation